Starch and sucrose metabolism in Saccharomyces cerevisiae S288C
Subsystem of The Consensus Genome-Scale Metabolic Model of Yeast (hongzhonglu/digital_cell_course), a genome-scale metabolic model of Saccharomyces cerevisiae S288C. It holds 7 reactions and 19 genes.

- UDP-D-glucose [cytoplasm] -> (1->3)-beta-D-glucan [cell envelope] + H+ [cytoplasm] + UDP [cytoplasm]. 1,3-beta-glucan synthase (EC 2.4.1.34), encoded by (RHO1 [YPR165W] and FKS1 [YLR342W]) or (RHO1 [YPR165W] and GSC2 [YGR032W]) or (RHO1 [YPR165W] and FKS3 [YMR306W]). PMID 7649185. MetaNetX ID curated (PR #220)
- UDP-D-glucose [cytoplasm] -> (1->6)-beta-D-glucan [cell envelope] + H+ [cytoplasm] + UDP [cytoplasm]. 1,6-beta-glucan synthase, encoded by SKN1 [YGR143W] or KRE6 [YPR159W]. PMID 8321211.
- D-glucose 6-phosphate + UDP-D-glucose -> alpha,alpha-trehalose 6-phosphate + H+ + UDP in the cytoplasm. alpha,alpha-trehalose-phosphate synthase (UDP-forming) (EC 2.4.1.15, 3.1.3.12), encoded by (TPS1 [YBR126C] and TPS2 [YDR074W] and TSL1 [YML100W]) or (TPS1 [YBR126C] and TPS2 [YDR074W] and TPS3 [YMR261C]). PMID 21623372. MetaNetX ID curated (PR #220)
- alpha,alpha-trehalose 6-phosphate + H2O -> phosphate + trehalose in the cytoplasm. trehalose-phosphatase (EC 2.4.1.15, 3.1.3.12), encoded by (TPS1 [YBR126C] and TPS2 [YDR074W] and TSL1 [YML100W]) or (TPS1 [YBR126C] and TPS2 [YDR074W] and TPS3 [YMR261C]). PMID 21623372.
- (1->3)-beta-D-glucan + H2O -> D-glucose in the extracellular. exo-1,3-beta-glucan glucohydrase (EC 3.2.1.58, 3.2.1.6), encoded by EXG2 [YDR261C] or BGL2 [YGR282C] or EXG1 [YLR300W] or DSE4 [YNR067C] or SPR1 [YOR190W]. PMID 8458852.
- UDP-D-glucose -> glycogen + H+ + UDP in the cytoplasm. glycogen (starch) synthase (EC 2.4.1.11, 2.4.1.186), encoded by (GSY1 [YFR015C] and GLG2 [YJL137C]) or (GSY1 [YFR015C] and GLG1 [YKR058W]) or (GLG2 [YJL137C] and GSY2 [YLR258W]) or (GLG1 [YKR058W] and GSY2 [YLR258W]). PMID 8900126. MetaNetX ID curated (PR #220) | model.S(610,399) curated (PR #222)
- H2O + 6-O-alpha-D-glucopyranosyl-D-fructofuranose -> D-fructose + D-glucose in the cytoplasm. alpha-glucosidase (EC 3.2.1.20), no gene assigned. added after the Biolog update (PR #149); sabiork:11700;6-O-alpha-D-glucopyranosyl-D-fructofuranose_C Source